A KEGG organism pathway
Organism: Yersinia pestis 91001 (biovar Microtus) (Prokaryotes > Bacteria > Enterobacteria > Yersinia)
Derived from the reference map by orthology, which does not show that the pathway is active here.

## Genes
fliC (YP_1551): thermoregulated motility protein [K02406]
YP_0414: putative type III secretion apparatus [K03221]
yscF (YP_pCD28): putative type III secretion protein YscF [K03221]
fimA1 (YP_1665): fimbrial protein [K07345]
fimA2 (YP_1732): putative fimbrial protein [K07345]
fimA3 (YP_1735): putative fimbrial component [K07345]
fimA4 (YP_2572): putative fimbrial protein [K07345]
fimA5 (YP_2756): major type 1 subunit fimbrin (pilin) [K07345]
fimA6 (YP_3169): putative fimbrial protein [K07345]

The pathway described above: Shigellosis - Yersinia pestis 91001 (biovar Microtus)
KEGG pathway ypm05131
Class: Human Diseases > Infectious disease: bacterial
